blankName (saracardoso/Metabolic_Models): Starch and sucrose metabolism
Organism: Homo sapiens
38 reactions and 31 genes.

1. MAR04122, EC 1.1.1.22
   H2O + 2 NAD+ + UDP-glucose → 3 H+ + 2 NADH + UDP-glucuronate  (cytosol)
   Genes: UGDH
   Evidence: PMID 9737970, 9850599

2. MAR04837, EC 3.2.1.28
   H2O + trehalose → 2 glucose  (extracellular)
   Genes: TREH or PGGHG
   Evidence: PMID 5125320, 8222277, 8773341, 9427547 Closed in the default model.

3. MAR09727, EC 2.4.1.11
   UDP-glucose → H+ + UDP + glycogen  (cytosol)
   Genes: GYS1 or GYS2 or PPP1R3C or PPP1R3B Closed in the default model.

4. MAR08568, EC 3.2.1.1
   H2O + maltodecaose → fructose + maltononaose  (cytosol)
   Genes: LYZL1 or AMY1B or AMY1C or AMY1A or AMY2B or AMY2A Closed in the default model.

5. MAR08570, EC 3.2.1.1
   2 H2O + maltononaose → 2 fructose + maltoheptaose  (cytosol)
   Genes: LYZL1 or AMY1B or AMY1C or AMY1A or AMY2B or AMY2A Closed in the default model.

6. MAR08572, EC 3.2.1.1
   H2O + maltoheptaose → fructose + maltohexaose  (cytosol)
   Genes: LYZL1 or AMY1B or AMY1C or AMY1A or AMY2B or AMY2A Closed in the default model.

7. MAR08574, EC 3.2.1.1
   H2O + maltohexaose → fructose + maltopentaose  (cytosol)
   Genes: LYZL1 or AMY1B or AMY1C or AMY1A or AMY2B or AMY2A Closed in the default model.

8. MAR08576, EC 3.2.1.1
   H2O + maltopentaose → fructose + maltotetraose  (cytosol)
   Genes: LYZL1 or AMY1B or AMY1C or AMY1A or AMY2B or AMY2A Closed in the default model.

9. MAR08578, EC 3.2.1.1
   H2O + maltotetraose → fructose + maltotriose  (cytosol)
   Genes: LYZL1 or AMY1B or AMY1C or AMY1A or AMY2B or AMY2A

10. MAR08591, EC 3.2.1.20
   H2O + maltotriose → glucose + maltose  (cytosol)
   Genes: GANC or MGAM Closed in the default model.

11. MAR08582, EC 3.2.1.1
   H2O + maltose → 2 fructose  (cytosol)
   Genes: LYZL1 or AMY1B or AMY1C or AMY1A or AMY2B or AMY2A Closed in the default model.

12. MAR08587, EC 3.2.1.20
   H2O + maltose → 2 glucose  (cytosol)
   Genes: GANC or MGAM Closed in the default model.

13. MAR08580, EC 3.2.1.1
   H2O + maltotriose → fructose + maltose  (cytosol)
   Genes: LYZL1 or AMY1B or AMY1C or AMY1A or AMY2B or AMY2A Closed in the default model.

14. MAR08569, EC 3.2.1.1
   H2O + maltodecaose → glucose + maltononaose  (extracellular)
   Genes: LYZL1 or AMY1B or AMY1C or AMY1A or AMY2B or AMY2A Closed in the default model.

15. MAR08571, EC 3.2.1.1
   2 H2O + maltononaose → 2 glucose + maltoheptaose  (extracellular)
   Genes: LYZL1 or AMY1B or AMY1C or AMY1A or AMY2B or AMY2A Closed in the default model.

16. MAR08573, EC 3.2.1.1
   H2O + maltoheptaose → glucose + maltohexaose  (extracellular)
   Genes: LYZL1 or AMY1B or AMY1C or AMY1A or AMY2B or AMY2A Closed in the default model.

17. MAR08575, EC 3.2.1.1
   H2O + maltohexaose → glucose + maltopentaose  (extracellular)
   Genes: LYZL1 or AMY1B or AMY1C or AMY1A or AMY2B or AMY2A Closed in the default model.

18. MAR08577, EC 3.2.1.1
   H2O + maltopentaose → glucose + maltotetraose  (extracellular)
   Genes: LYZL1 or AMY1B or AMY1C or AMY1A or AMY2B or AMY2A Closed in the default model.

19. MAR08579, EC 3.2.1.1
   H2O + maltotetraose → glucose + maltotriose  (extracellular)
   Genes: LYZL1 or AMY1B or AMY1C or AMY1A or AMY2B or AMY2A Closed in the default model.

20. MAR08581, EC 3.2.1.1
   H2O + maltotriose → glucose + maltose  (extracellular)
   Genes: LYZL1 or AMY1B or AMY1C or AMY1A or AMY2B or AMY2A Closed in the default model.

21. MAR03989, EC 3.2.1.20
   H2O + maltose → 2 glucose  (extracellular)
   Genes: CAPN3 or GAA or GANC or MGAM
   Evidence: PMID 1885588, 2141837, 3128290, 6362728, 7358666 Closed in the default model.

22. MAR08592, EC 3.2.1.20
   H2O + maltotriose → glucose + maltose  (lysosome)
   Genes: GAA

23. MAR08589, EC 3.2.1.20
   H2O + maltose → 2 glucose  (lysosome)
   Genes: GAA

24. MAR08583, EC 3.2.1.3
   8 H2O + starch structure 1 → 8 glucose + starch structure 2  (extracellular)
   Genes: MGAM Closed in the default model.

25. MAR08584, EC 3.2.1.10
   H2O + starch structure 2 → glucose + maltose  (extracellular)
   Genes: SI Closed in the default model.

26. Alpha-Amylase, Extracellular (Glygn2 -> Glygn4), EC 3.2.1.1
   8 H2O + glycogenin G4G7 → 8 glucose + Glycogen, Structure 4 (Glycogenin-1,6-{2[1,4-Glc], [1,4-Glc]})  (extracellular)
   Genes: (SLC7A9 and SLC3A1) or SLC3A2 or AMY1B or AMY1C or AMY1A or AMY2B or AMY2A Closed in the default model.

27. Oligo-1, 6-Glucosidase (Glygn4 -> Glygn5), Extracellular, EC 3.2.1.10
   H2O + Glycogen, Structure 4 (Glycogenin-1,6-{2[1,4-Glc], [1,4-Glc]}) → glucose + Glycogen, Structure 5 (Glycogenin-2[1,4-Glc])  (extracellular)
   Genes: SI Closed in the default model.

28. Alpha, Alpha-Trehalase, EC 3.2.1.28
   H2O + trehalose → 2 glucose  (cytosol)
   Genes: TREH or PGGHG Closed in the default model.

29. UDPglucose Pyrophosphohydrolase, EC 3.6.1.45
   H2O + UDP-glucose → 2 H+ + UMP + glucose-1-phosphate  (extracellular)
   Genes: ENPP3 or ENPP1
   Evidence: PMID 11579996, 11946484, 12429023, 12846830, 1315502, 2822037, 2848456, 3001038, 4403504, 7532398, 7860751, 8001561

30. MAR05395, EC 2.4.1.186
   glycogenin + 8 UDP-glucose → glycogenin G8 + 8 H+ + 8 UDP  (cytosol)
   Genes: GYG2 or GYG1
   Evidence: PMID 12133002, 4475632, 5810070

31. MAR05396, EC 2.4.1.11
   glycogenin G8 + 3 UDP-glucose → glycogenin G11 + 3 H+ + 3 UDP  (cytosol)
   Genes: GYG2 or GYS1 or GYS2 or GYG1
   Evidence: PMID 12133002, 4475632, 5810070

32. MAR05397, EC 2.4.1.18
   glycogenin G11 → glycogenin G4G7  (cytosol)
   Genes: GBE1
   Evidence: PMID 12133002, 4475632, 5810070

33. MAR05398, EC 2.4.1.1
   glycogenin G4G7 + 3 Pi → 3 glucose-1-phosphate + glycogenin G4G4  (cytosol)
   Genes: PYGM or PYGL or PYGB
   Evidence: PMID 12133002, 4475632, 5810070

34. MAR08585, EC 2.7.1.106
   1,3-bisphospho-D-glycerate + glucose-1-phosphate → 3-phospho-D-glycerate + glucose-1,6-bisphosphate  (cytosol)
   Genes: PGM2L1

35. MAR05399, EC 2.4.1.25
   glycogenin G4G4 → glycogenin G7G1  (cytosol)
   Genes: AGL
   Evidence: PMID 12133002, 4475632, 5810070

36. MAR05400, EC 3.2.1.33
   glycogenin G7G1 + H2O → glucose + glycogenin G7  (cytosol)
   Genes: AGL
   Evidence: PMID 12133002, 4475632, 5810070

37. MAR05401, EC 2.4.1.1
   glycogenin G7 + 7 Pi → 7 glucose-1-phosphate + glycogenin  (cytosol)
   Genes: PYGM or PYGL or PYGB
   Evidence: PMID 12133002, 4475632, 5810070

38. Glycogen Debranching Enzyme, EC 3.2.1.33
   glycogenin G4G4 + H2O → glucose + glycogenin G7  (cytosol)
   Genes: AGL
   Evidence: PMID 1374391